One subsystem of Results_151012_ethanol_0.25_iMM904_NADcorrected_1127_FTHFLm (tlawrence3/Tasmanian-Devil), a genome-scale metabolic model of Saccharomyces cerevisiae S288C: 4 reactions and 3 genes.
The model file names no subsystems; reactions are grouped by the subsystem or pathway that their identifiers have in BiGG, VMH, KEGG or MetaCyc, so a group may be only a fragment of its pathway.

1. O-succinylhomoserine lyase (L-cysteine), EC 2.5.1.48
   L_Cysteine + O Succinyl L homoserine -> L_Cystathionine + H + Succinate  (cytosol)

2. Cystathionine b-lyase, EC 4.4.1.8
   L_Cystathionine + H2O -> L_Homocysteine + Ammonium + Pyruvate  (cytosol)
   Genes: IRC7 [YFR055W]

3. Methionine synthase, EC 2.1.1.13
   5_Methyltetrahydrofolate + L_Homocysteine -> H + L_Methionine + 5 6 7 8 Tetrahydrofolate  (cytosol)
   Genes: MET6 [YER091C]

4. O succinylhomoserine lyase  elimination   reversible, EC 2.5.1.48, 4.2.99.9, 4.3.1
   H2O + O Succinyl L homoserine <-> 2_Oxobutanoate + H + Ammonium + Succinate  (cytosol)
   Genes: YML082W

Genes: IRC7, MET6, YML082W

Subsystem: Methionine Metabolism